2-Oxocarboxylic acid metabolism in an organism that the file does not name
Subsystem of ecModel_batch_curated (Yeast-Species-GEMs, ec_yHMPu5000034710_Kluyveromyces_dobzhanskii_GEM), a genome-scale metabolic model of an organism that the file does not name. It holds 115 reactions and 32 genes.

reaction | equation | compartment | EC | gene rule | PMID
r_0028: 2-methylcitrate synthase | H2O + oxaloacetate + propionyl-CoA => 2-methylcitrate + CoA + H+ | mitochondrion | 2.3.3.1 | A0A0A8L338_9SACH | -
r_0543: homocitrate synthase | 2-oxoglutarate + acetyl-CoA + H2O => CoA + H+ + homocitrate | nucleus | 2.3.3.14 | A0A0A8LBH2_9SACH or A0A0A8LBH2_9SACH | -
r_0030No1: 2-oxo-4-methyl-3-carboxypentanoate decarboxylation (No1) | (2S)-2-isopropyl-3-oxosuccinate [mitochondrion] + H+ [mitochondrion] + 2.2474e-07 prot_A0A0A8L135 [cytoplasm] => 4-methyl-2-oxopentanoate [mitochondrion] + CO2 [mitochondrion] | several | - | A0A0A8L135_9SACH | -
r_0700_REVNo1: leucine transaminase (reversible) (No1) | 4-methyl-2-oxopentanoate [mitochondrion] + L-glutamate [mitochondrion] + 2.584e-07 prot_A0A0A8L135 [cytoplasm] => 2-oxoglutarate [mitochondrion] + L-leucine [mitochondrion] | several | - | A0A0A8L135_9SACH | -
r_0674: L-alanine transaminase | 2-oxoglutarate + L-alanine => L-glutamate + pyruvate | mitochondrion | 2.6.1.2 | A0A0A8LB32_9SACH | -
r_0118: acteylornithine transaminase | 2-acetamido-5-oxopentanoate + L-glutamate => 2-oxoglutarate + N(2)-acetyl-L-ornithine | mitochondrion | 2.6.1.11 | A0A0A8LA35_9SACH | -
r_1838: homocitrate synthase | 2-oxoglutarate + acetyl-CoA + H2O => CoA + H+ + homocitrate | mitochondrion | 2.3.3.14 | A0A0A8LBH2_9SACH or A0A0A8LBH2_9SACH | -
r_0027No1: 2-methylcitrate dehydratase (No1) | homocitrate [mitochondrion] + 0.00011111 prot_A0A0A8L0H2 [cytoplasm] => but-1-ene-1,2,4-tricarboxylic acid [mitochondrion] + H2O [mitochondrion] | several | - | A0A0A8L0H2_9SACH | -
arm_r_0542: homoacontinate hydratase (arm) | but-1-ene-1,2,4-tricarboxylic acid + H2O => pmet_r_0542 | mitochondrion | - | A0A0A8L506_9SACH or A0A0A8L0H2_9SACH or A0A0A8L3X5_9SACH | -
r_0542No1: homoacontinate hydratase (No1) | 0.00037037 prot_A0A0A8L506 [cytoplasm] + pmet_r_0542 [mitochondrion] => homoisocitrate [mitochondrion] | several | - | A0A0A8L506_9SACH | -
r_0545: homoisocitrate dehydrogenase | homoisocitrate + NAD => 2-oxoadipic acid + CO2 + H+ + NADH | mitochondrion | 1.1.1.87 | A0A0A8L8Q1_9SACH | -
arm_r_0542_REV: homoacontinate hydratase (reversible) (arm) | homoisocitrate => pmet_r_0542_REV | mitochondrion | - | A0A0A8L506_9SACH or A0A0A8L0H2_9SACH or A0A0A8L3X5_9SACH | -
r_0542_REVNo1: homoacontinate hydratase (reversible) (No1) | 1.382e-10 prot_A0A0A8L506 [cytoplasm] + pmet_r_0542_REV [mitochondrion] => but-1-ene-1,2,4-tricarboxylic acid [mitochondrion] + H2O [mitochondrion] | several | - | A0A0A8L506_9SACH | -
r_0027_REVNo1: 2-methylcitrate dehydratase (reversible) (No1) | but-1-ene-1,2,4-tricarboxylic acid [mitochondrion] + H2O [mitochondrion] + 0.00011111 prot_A0A0A8L0H2 [cytoplasm] => homocitrate [mitochondrion] | several | - | A0A0A8L0H2_9SACH | -
r_0542_REVNo2: homoacontinate hydratase (reversible) (No2) | 0.00011111 prot_A0A0A8L0H2 [cytoplasm] + pmet_r_0542_REV [mitochondrion] => but-1-ene-1,2,4-tricarboxylic acid [mitochondrion] + H2O [mitochondrion] | several | - | A0A0A8L0H2_9SACH | -
r_0542_REVNo3: homoacontinate hydratase (reversible) (No3) | 1.382e-10 prot_A0A0A8L3X5 [cytoplasm] + pmet_r_0542_REV [mitochondrion] => but-1-ene-1,2,4-tricarboxylic acid [mitochondrion] + H2O [mitochondrion] | several | - | A0A0A8L3X5_9SACH | -
r_0542No2: homoacontinate hydratase (No2) | 0.00011111 prot_A0A0A8L0H2 [cytoplasm] + pmet_r_0542 [mitochondrion] => homoisocitrate [mitochondrion] | several | - | A0A0A8L0H2_9SACH | -
r_0542No3: homoacontinate hydratase (No3) | 0.00037037 prot_A0A0A8L3X5 [cytoplasm] + pmet_r_0542 [mitochondrion] => homoisocitrate [mitochondrion] | several | - | A0A0A8L3X5_9SACH | -
r_0664No1: isoleucine transaminase (No1) | 2-oxoglutarate [mitochondrion] + L-isoleucine [mitochondrion] + 2.584e-07 prot_A0A0A8L135 [cytoplasm] => (S)-3-methyl-2-oxopentanoate [mitochondrion] + L-glutamate [mitochondrion] | several | - | A0A0A8L135_9SACH | -
r_0664_REVNo1: isoleucine transaminase (reversible) (No1) | (S)-3-methyl-2-oxopentanoate [mitochondrion] + L-glutamate [mitochondrion] + 2.584e-07 prot_A0A0A8L135 [cytoplasm] => 2-oxoglutarate [mitochondrion] + L-isoleucine [mitochondrion] | several | - | A0A0A8L135_9SACH | -
r_0682No1: L-erythro-4-hydroxyglutamate:2-oxoglutarate aminotransferase (No1) | 2-oxoglutarate [mitochondrion] + erythro-4-hydroxy-L-glutamic acid [mitochondrion] + 8.6266e-07 prot_A0A0A8LCR1 [cytoplasm] => 4-hydroxy-2-oxoglutarate [mitochondrion] + L-glutamate [mitochondrion] | several | - | A0A0A8LCR1_9SACH | -
r_0674_REV: L-alanine transaminase (reversible) | L-glutamate + pyruvate => 2-oxoglutarate + L-alanine | mitochondrion | 2.6.1.2 | A0A0A8LB32_9SACH | -
r_0700No1: leucine transaminase (No1) | 2-oxoglutarate [mitochondrion] + L-leucine [mitochondrion] + 3.0933e-07 prot_A0A0A8L135 [cytoplasm] => 4-methyl-2-oxopentanoate [mitochondrion] + L-glutamate [mitochondrion] | several | - | A0A0A8L135_9SACH | -
r_0217No1: aspartate transaminase (No1) | L-glutamate [mitochondrion] + oxaloacetate [mitochondrion] + 4.8393e-07 prot_A0A0A8LCR1 [cytoplasm] => 2-oxoglutarate [mitochondrion] + L-aspartate [mitochondrion] | several | - | A0A0A8LCR1_9SACH | -
r_1088No1: valine transaminase, mitochondiral (No1) | 2-oxoglutarate [mitochondrion] + L-valine [mitochondrion] + 2.2474e-07 prot_A0A0A8L135 [cytoplasm] => 3-methyl-2-oxobutanoate [mitochondrion] + L-glutamate [mitochondrion] | several | - | A0A0A8L135_9SACH | -
r_0025: 2-isopropylmalate synthase | 3-methyl-2-oxobutanoate + acetyl-CoA + H2O => 2-isopropylmalate + CoA + H+ | mitochondrion | 2.3.3.13 | A0A0A8L4C2_9SACH or A0A0A8LBX6_9SACH | -
r_1088_REVNo1: valine transaminase, mitochondiral (reversible) (No1) | 3-methyl-2-oxobutanoate [mitochondrion] + L-glutamate [mitochondrion] + 2.584e-07 prot_A0A0A8L135 [cytoplasm] => 2-oxoglutarate [mitochondrion] + L-valine [mitochondrion] | several | - | A0A0A8L135_9SACH | -
arm_r_0761: N-acteylglutamate synthase (arm) | acetyl-CoA + L-glutamate => pmet_r_0761 | mitochondrion | - | A0A0A8L5V0_9SACH or A0A0A8LDW0_9SACH | -
r_0761No1: N-acteylglutamate synthase (No1) | pmet_r_0761 [mitochondrion] + 1.1273e-06 prot_A0A0A8L5V0 [cytoplasm] => CoA [mitochondrion] + H+ [mitochondrion] + N-acetyl-L-glutamate [mitochondrion] | several | - | A0A0A8L5V0_9SACH | -
r_0115: acetylglutamate kinase | ATP + N-acetyl-L-glutamate => ADP + N-acetyl-L-gamma-glutamyl phosphate | mitochondrion | 1.2.1.38, 2.7.2.8 | A0A0A8L4A9_9SACH | -
r_0759: N-acetyl-g-glutamyl-phosphate reductase | H+ + N-acetyl-L-gamma-glutamyl phosphate + NADPH => 2-acetamido-5-oxopentanoate + NADP(+) + phosphate | mitochondrion | 1.2.1.38, 2.7.2.8 | A0A0A8L4A9_9SACH | -
arm_r_2131: isocitrate dehydrogenase (arm) | isocitrate + NADP(+) => pmet_r_2131 | mitochondrion | - | A0A0A8L1Q0_9SACH or A0A0A8LCA9_9SACH | -
r_2131No1: isocitrate dehydrogenase (No1) | 4.7646e-06 prot_A0A0A8L1Q0 [cytoplasm] + pmet_r_2131 [mitochondrion] => 2-oxoglutarate [mitochondrion] + CO2 [mitochondrion] + NADPH [mitochondrion] | several | - | A0A0A8L1Q0_9SACH | -
r_2131No2: isocitrate dehydrogenase (No2) | 4.7646e-06 prot_A0A0A8LCA9 [cytoplasm] + pmet_r_2131 [mitochondrion] => 2-oxoglutarate [mitochondrion] + CO2 [mitochondrion] + NADPH [mitochondrion] | several | - | A0A0A8LCA9_9SACH | -
arm_r_0761_REV: N-acteylglutamate synthase (reversible) (arm) | CoA + H+ + N-acetyl-L-glutamate => pmet_r_0761_REV | mitochondrion | - | A0A0A8L5V0_9SACH or A0A0A8LDW0_9SACH | -
r_0761_REVNo1: N-acteylglutamate synthase (reversible) (No1) | 1.1273e-06 prot_A0A0A8L5V0 [cytoplasm] + pmet_r_0761_REV [mitochondrion] => acetyl-CoA [mitochondrion] + L-glutamate [mitochondrion] | several | - | A0A0A8L5V0_9SACH | -
r_0300: citrate synthase | acetyl-CoA + H2O + oxaloacetate => citrate + CoA + H+ | mitochondrion | 2.3.3.1 | A0A0A8L982_9SACH or A0A0A8L338_9SACH | -
arm_r_0302: citrate to cis-aconitate(3-) (arm) | citrate => pmet_r_0302 | mitochondrion | - | A0A0A8L506_9SACH or A0A0A8L3X5_9SACH | -
r_0302No1: citrate to cis-aconitate(3-) (No1) | 1.382e-10 prot_A0A0A8L506 [cytoplasm] + pmet_r_0302 [mitochondrion] => cis-aconitate [mitochondrion] + H2O [mitochondrion] | several | - | A0A0A8L506_9SACH | -
arm_r_0280: cis-aconitate(3-) to isocitrate (arm) | cis-aconitate + H2O => pmet_r_0280 | mitochondrion | - | A0A0A8L506_9SACH or A0A0A8L3X5_9SACH | -
r_0280No1: cis-aconitate(3-) to isocitrate (No1) | pmet_r_0280 [mitochondrion] + 1.382e-10 prot_A0A0A8L506 [cytoplasm] => isocitrate [mitochondrion] | several | - | A0A0A8L506_9SACH | -
r_0658: isocitrate dehydrogenase (NAD+) | isocitrate + NAD => 2-oxoglutarate + CO2 + NADH | mitochondrion | 1.1.1.41 | A0A0A8LBA4_9SACH and A0A0A8L7Q3_9SACH | -
arm_r_0280_REV: cis-aconitate(3-) to isocitrate (reversible) (arm) | isocitrate => pmet_r_0280_REV | mitochondrion | - | A0A0A8L506_9SACH or A0A0A8L3X5_9SACH | -
r_0280_REVNo1: cis-aconitate(3-) to isocitrate (reversible) (No1) | 1.382e-10 prot_A0A0A8L506 [cytoplasm] + pmet_r_0280_REV [mitochondrion] => cis-aconitate [mitochondrion] + H2O [mitochondrion] | several | - | A0A0A8L506_9SACH | -
arm_r_0302_REV: citrate to cis-aconitate(3-) (reversible) (arm) | cis-aconitate + H2O => pmet_r_0302_REV | mitochondrion | - | A0A0A8L506_9SACH or A0A0A8L3X5_9SACH | -
r_0302_REVNo1: citrate to cis-aconitate(3-) (reversible) (No1) | 1.382e-10 prot_A0A0A8L506 [cytoplasm] + pmet_r_0302_REV [mitochondrion] => citrate [mitochondrion] | several | - | A0A0A8L506_9SACH | -
r_0302_REVNo2: citrate to cis-aconitate(3-) (reversible) (No2) | 1.382e-10 prot_A0A0A8L3X5 [cytoplasm] + pmet_r_0302_REV [mitochondrion] => citrate [mitochondrion] | several | - | A0A0A8L3X5_9SACH | -
r_0280_REVNo2: cis-aconitate(3-) to isocitrate (reversible) (No2) | 1.382e-10 prot_A0A0A8L3X5 [cytoplasm] + pmet_r_0280_REV [mitochondrion] => cis-aconitate [mitochondrion] + H2O [mitochondrion] | several | - | A0A0A8L3X5_9SACH | -
r_0280No2: cis-aconitate(3-) to isocitrate (No2) | pmet_r_0280 [mitochondrion] + 1.382e-10 prot_A0A0A8L3X5 [cytoplasm] => isocitrate [mitochondrion] | several | - | A0A0A8L3X5_9SACH | -
r_0302No2: citrate to cis-aconitate(3-) (No2) | 1.382e-10 prot_A0A0A8L3X5 [cytoplasm] + pmet_r_0302 [mitochondrion] => cis-aconitate [mitochondrion] + H2O [mitochondrion] | several | - | A0A0A8L3X5_9SACH | -
r_0818No1: ornithine transacetylase (No1) | L-glutamate [mitochondrion] + N(2)-acetyl-L-ornithine [mitochondrion] + 1.1273e-06 prot_A0A0A8LDW0 [cytoplasm] => N-acetyl-L-glutamate [mitochondrion] + ornithine [mitochondrion] | several | - | A0A0A8LDW0_9SACH | -
r_0761_REVNo2: N-acteylglutamate synthase (reversible) (No2) | 1.1273e-06 prot_A0A0A8LDW0 [cytoplasm] + pmet_r_0761_REV [mitochondrion] => acetyl-CoA [mitochondrion] + L-glutamate [mitochondrion] | several | - | A0A0A8LDW0_9SACH | -
r_0761No2: N-acteylglutamate synthase (No2) | pmet_r_0761 [mitochondrion] + 1.1273e-06 prot_A0A0A8LDW0 [cytoplasm] => CoA [mitochondrion] + H+ [mitochondrion] + N-acetyl-L-glutamate [mitochondrion] | several | - | A0A0A8LDW0_9SACH | -
arm_r_0016: 2-aceto-2-hydroxybutanoate synthase (arm) | 2-oxobutanoate + H+ + pyruvate => pmet_r_0016 | mitochondrion | - | (A0A0A8LCQ0_9SACH and A0A0A8LA23_9SACH) or A0A0A8LA23_9SACH | -
r_0016No1: 2-aceto-2-hydroxybutanoate synthase (No1) | pmet_r_0016 [mitochondrion] + 1.7253e-05 prot_A0A0A8LA23 [cytoplasm] + 1.7253e-05 prot_A0A0A8LCQ0 [cytoplasm] => (S)-2-acetyl-2-hydroxybutanoate [mitochondrion] + CO2 [mitochondrion] | several | - | A0A0A8LCQ0_9SACH and A0A0A8LA23_9SACH | -
r_0669No1: ketol-acid reductoisomerase (2-aceto-2-hydroxybutanoate) (No1) | (S)-2-acetyl-2-hydroxybutanoate [mitochondrion] + H+ [mitochondrion] + NADPH [mitochondrion] + 0.00039683 prot_A0A0A8L6H1 [cytoplasm] => (2R,3R)-2,3-dihydroxy-3-methylpentanoate [mitochondrion] + NADP(+) [mitochondrion] | several | - | A0A0A8L6H1_9SACH | -
r_0353: dihydroxy-acid dehydratase (2,3-dihydroxy-3-methylpentanoate) | (2R,3R)-2,3-dihydroxy-3-methylpentanoate => (S)-3-methyl-2-oxopentanoate + H2O | mitochondrion | 4.2.1.9 | A0A0A8LBT7_9SACH | -
r_0016No2: 2-aceto-2-hydroxybutanoate synthase (No2) | pmet_r_0016 [mitochondrion] + 1.7253e-05 prot_A0A0A8LA23 [cytoplasm] => (S)-2-acetyl-2-hydroxybutanoate [mitochondrion] + CO2 [mitochondrion] | several | - | A0A0A8LA23_9SACH | -
arm_r_0097: acetolactate synthase (arm) | H+ + 2 pyruvate => pmet_r_0097 | mitochondrion | - | (A0A0A8LCQ0_9SACH and A0A0A8LA23_9SACH) or A0A0A8LA23_9SACH | -
r_0097No1: acetolactate synthase (No1) | 3.4507e-05 prot_A0A0A8LA23 [cytoplasm] + 3.4507e-05 prot_A0A0A8LCQ0 [cytoplasm] + pmet_r_0097 [mitochondrion] => 2-acetyllactic acid [mitochondrion] + CO2 [mitochondrion] | several | - | A0A0A8LCQ0_9SACH and A0A0A8LA23_9SACH | -
r_0096No1: acetohydroxy acid isomeroreductase (No1) | 2-acetyllactic acid [mitochondrion] + H+ [mitochondrion] + NADPH [mitochondrion] + 0.00039683 prot_A0A0A8L6H1 [cytoplasm] => (R)-2,3-dihydroxy-3-methylbutanoate [mitochondrion] + NADP(+) [mitochondrion] | several | - | A0A0A8L6H1_9SACH | -
r_0352: dihydroxy-acid dehydratase (2,3-dihydroxy-3-methylbutanoate) | (R)-2,3-dihydroxy-3-methylbutanoate => 3-methyl-2-oxobutanoate + H2O | mitochondrion | 4.2.1.9 | A0A0A8LBT7_9SACH | -
r_0097No2: acetolactate synthase (No2) | 3.4507e-05 prot_A0A0A8LA23 [cytoplasm] + pmet_r_0097 [mitochondrion] => 2-acetyllactic acid [mitochondrion] + CO2 [mitochondrion] | several | - | A0A0A8LA23_9SACH | -
arm_r_0661: isocitrate dehydrogenase (NADP+), peroxisomal (arm) | isocitrate + NADP(+) => pmet_r_0661 | peroxisome | - | A0A0A8L1Q0_9SACH or A0A0A8LCA9_9SACH | -
r_0661No1: isocitrate dehydrogenase (NADP+), peroxisomal (No1) | 4.7646e-06 prot_A0A0A8L1Q0 [cytoplasm] + pmet_r_0661 [peroxisome] => 2-oxoglutarate [peroxisome] + CO2 [peroxisome] + NADPH [peroxisome] | several | - | A0A0A8L1Q0_9SACH | -
r_0218: aspartate transaminase | 2-oxoglutarate + L-aspartate => L-glutamate + oxaloacetate | peroxisome | 2.6.1.1 | A0A0A8LBA8_9SACH | -
r_1065: tyrosine transaminase | 3-(4-hydroxyphenyl)pyruvate + L-glutamate => 2-oxoglutarate + L-tyrosine | peroxisome | 2.6.1.1 | A0A0A8LBA8_9SACH | -
r_0683: L-erythro-4-hydroxyglutamate:2-oxoglutarate aminotransferase | 2-oxoglutarate + erythro-4-hydroxy-L-glutamic acid => 4-hydroxy-2-oxoglutarate + L-glutamate | peroxisome | 2.6.1.1 | A0A0A8LBA8_9SACH | -
r_0218_REV: aspartate transaminase (reversible) | L-glutamate + oxaloacetate => 2-oxoglutarate + L-aspartate | peroxisome | 2.6.1.1 | A0A0A8LBA8_9SACH | -
r_0301: citrate synthase, peroxisomal | acetyl-CoA + H2O + oxaloacetate => citrate + CoA + H+ | peroxisome | 2.3.3.16 | A0A0A8L982_9SACH | -
r_0661No2: isocitrate dehydrogenase (NADP+), peroxisomal (No2) | 4.7646e-06 prot_A0A0A8LCA9 [cytoplasm] + pmet_r_0661 [peroxisome] => 2-oxoglutarate [peroxisome] + CO2 [peroxisome] + NADPH [peroxisome] | several | - | A0A0A8LCA9_9SACH | -
r_0018: 2-aminoadipate transaminase | 2-oxoadipic acid + L-glutamate => 2-oxoglutarate + L-2-aminoadipate | cytoplasm | 2.6.1.39, 2.6.1.57, 2.6.1.7 | A0A0A8L7B9_9SACH or A0A0A8LC42_9SACH or A0A0A8LB13_9SACH | -
r_0681: L-erythro-4-hydroxyglutamate:2-oxoglutarate aminotransferase | 2-oxoglutarate + erythro-4-hydroxy-L-glutamic acid => 4-hydroxy-2-oxoglutarate + L-glutamate | cytoplasm | 2.6.1.1 | A0A0A8LBA8_9SACH | -
r_1063: tyrosine transaminase | 3-(4-hydroxyphenyl)pyruvate + L-glutamate => 2-oxoglutarate + L-tyrosine | cytoplasm | 2.6.1.39, 2.6.1.57 | A0A0A8LC42_9SACH | -
r_0851: phenylalanine transaminase | 2-oxoglutarate + L-phenylalanine => keto-phenylpyruvate + L-glutamate | cytoplasm | 2.6.1.39, 2.6.1.57 | A0A0A8LC42_9SACH | -
r_0851_REV: phenylalanine transaminase (reversible) | keto-phenylpyruvate + L-glutamate => 2-oxoglutarate + L-phenylalanine | cytoplasm | 2.6.1.39, 2.6.1.57 | A0A0A8LC42_9SACH | -
r_1056: tryptophan transaminase | 2-oxoglutarate + L-tryptophan => indole-3-pyruvate + L-glutamate | cytoplasm | 2.6.1.39, 2.6.1.57 | A0A0A8LC42_9SACH | -
arm_r_0216_REV: aspartate transaminase (reversible) (arm) | L-glutamate + oxaloacetate => pmet_r_0216_REV | cytoplasm | - | A0A0A8LBA8_9SACH or A0A0A8LCR1_9SACH | -
r_0216_REVNo1: aspartate transaminase (reversible) (No1) | 4.8393e-07 prot_A0A0A8LBA8 + pmet_r_0216_REV => 2-oxoglutarate + L-aspartate | cytoplasm | - | A0A0A8LBA8_9SACH | -
r_0018_REV: 2-aminoadipate transaminase (reversible) | 2-oxoglutarate + L-2-aminoadipate => 2-oxoadipic acid + L-glutamate | cytoplasm | 2.6.1.39, 2.6.1.57, 2.6.1.7 | A0A0A8L7B9_9SACH or A0A0A8LC42_9SACH or A0A0A8LB13_9SACH | -
r_0663_REVNo1: isoleucine transaminase (reversible) (No1) | (S)-3-methyl-2-oxopentanoate + L-glutamate + 2.584e-07 prot_A0A0A8L135 => 2-oxoglutarate + L-isoleucine | cytoplasm | - | A0A0A8L135_9SACH | -
r_1063_REV: tyrosine transaminase (reversible) | 2-oxoglutarate + L-tyrosine => 3-(4-hydroxyphenyl)pyruvate + L-glutamate | cytoplasm | 2.6.1.39, 2.6.1.57 | A0A0A8LC42_9SACH | -
r_0699_REVNo1: leucine transaminase (reversible) (No1) | 4-methyl-2-oxopentanoate + L-glutamate + 2.584e-07 prot_A0A0A8L135 => 2-oxoglutarate + L-leucine | cytoplasm | - | A0A0A8L135_9SACH | -
arm_r_0216: aspartate transaminase (arm) | 2-oxoglutarate + L-aspartate => pmet_r_0216 | cytoplasm | - | A0A0A8LBA8_9SACH or A0A0A8LCR1_9SACH | -
r_0216No1: aspartate transaminase (No1) | pmet_r_0216 + 8.6266e-07 prot_A0A0A8LBA8 => L-glutamate + oxaloacetate | cytoplasm | - | A0A0A8LBA8_9SACH | -
r_1087_REVNo1: valine transaminase (reversible) (No1) | 3-methyl-2-oxobutanoate + L-glutamate + 2.584e-07 prot_A0A0A8L135 => 2-oxoglutarate + L-valine | cytoplasm | - | A0A0A8L135_9SACH | -
r_0663No1: isoleucine transaminase (No1) | 2-oxoglutarate + L-isoleucine + 2.584e-07 prot_A0A0A8L135 => (S)-3-methyl-2-oxopentanoate + L-glutamate | cytoplasm | - | A0A0A8L135_9SACH | -
r_0699No1: leucine transaminase (No1) | 2-oxoglutarate + L-leucine + 3.0933e-07 prot_A0A0A8L135 => 4-methyl-2-oxopentanoate + L-glutamate | cytoplasm | - | A0A0A8L135_9SACH | -
r_1087No1: valine transaminase (No1) | 2-oxoglutarate + L-valine + 2.2474e-07 prot_A0A0A8L135 => 3-methyl-2-oxobutanoate + L-glutamate | cytoplasm | - | A0A0A8L135_9SACH | -
r_0024: 2-isopropylmalate synthase | 3-methyl-2-oxobutanoate + acetyl-CoA + H2O => 2-isopropylmalate + CoA + H+ | cytoplasm | 2.3.3.13 | A0A0A8L4C2_9SACH or A0A0A8LBX6_9SACH | -
r_0023_REVNo1: 2-isopropylmalate hydratase (reversible) (No1) | 2-isopropylmalate + 2.9965e-05 prot_A0A0A8LCX8 => 2-isopropylmaleic acid + H2O | cytoplasm | - | A0A0A8LCX8_9SACH | -
r_0023No1: 2-isopropylmalate hydratase (No1) | 2-isopropylmaleic acid + H2O + 2.9965e-05 prot_A0A0A8LCX8 => 2-isopropylmalate | cytoplasm | - | A0A0A8LCX8_9SACH | -
r_0060_REVNo1: 3-isopropylmalate dehydratase (reversible) (No1) | 2-isopropylmaleic acid + H2O + 2.9965e-05 prot_A0A0A8LCX8 => (2R,3S)-3-isopropylmalate | cytoplasm | - | A0A0A8LCX8_9SACH | -
r_0060No1: 3-isopropylmalate dehydratase (No1) | (2R,3S)-3-isopropylmalate + 2.9965e-05 prot_A0A0A8LCX8 => 2-isopropylmaleic acid + H2O | cytoplasm | - | A0A0A8LCX8_9SACH | -
r_0061No1: 3-isopropylmalate dehydrogenase (No1) | (2R,3S)-3-isopropylmalate + NAD + 3.0694e-05 prot_A0A0A8L216 => (2S)-2-isopropyl-3-oxosuccinate + H+ + NADH | cytoplasm | - | A0A0A8L216_9SACH | -
r_0029No1: 2-oxo-4-methyl-3-carboxypentanoate decarboxylation (No1) | (2S)-2-isopropyl-3-oxosuccinate + H+ + 2.2474e-07 prot_A0A0A8L135 => 4-methyl-2-oxopentanoate + CO2 | cytoplasm | - | A0A0A8L135_9SACH | -
r_0216No2: aspartate transaminase (No2) | pmet_r_0216 + 8.6266e-07 prot_A0A0A8LCR1 => L-glutamate + oxaloacetate | cytoplasm | - | A0A0A8LCR1_9SACH | -
r_0215No1: aspartate kinase (No1) | ATP + L-aspartate + 1.2237e-06 prot_A0A0A8LDV9 => 4-phospho-L-aspartate + ADP | cytoplasm | - | A0A0A8LDV9_9SACH | -
r_0219: aspartate-semialdehyde dehydrogenase | 4-phospho-L-aspartate + H+ + NADPH => L-aspartate 4-semialdehyde + NADP(+) + phosphate | cytoplasm | 1.2.1.11 | A0A0A8L517_9SACH | -
arm_r_0659: isocitrate dehydrogenase (NADP) (arm) | isocitrate + NADP(+) => pmet_r_0659 | cytoplasm | - | A0A0A8L1Q0_9SACH or A0A0A8LCA9_9SACH | -
r_0659No1: isocitrate dehydrogenase (NADP) (No1) | pmet_r_0659 + 4.7646e-06 prot_A0A0A8L1Q0 => 2-oxoglutarate + CO2 + NADPH | cytoplasm | - | A0A0A8L1Q0_9SACH | -
r_0659No2: isocitrate dehydrogenase (NADP) (No2) | pmet_r_0659 + 4.7646e-06 prot_A0A0A8LCA9 => 2-oxoglutarate + CO2 + NADPH | cytoplasm | - | A0A0A8LCA9_9SACH | -
r_0216_REVNo2: aspartate transaminase (reversible) (No2) | 4.8393e-07 prot_A0A0A8LCR1 + pmet_r_0216_REV => 2-oxoglutarate + L-aspartate | cytoplasm | - | A0A0A8LCR1_9SACH | -
arm_r_0303: citrate to cis-aconitate(3-), cytoplasmic (arm) | citrate => pmet_r_0303 | cytoplasm | - | A0A0A8L506_9SACH or A0A0A8L3X5_9SACH | -
r_0303No1: citrate to cis-aconitate(3-), cytoplasmic (No1) | 1.382e-10 prot_A0A0A8L506 + pmet_r_0303 => cis-aconitate + H2O | cytoplasm | - | A0A0A8L506_9SACH | -
arm_r_2305: cis-aconitate(3-) to isocitrate (arm) | cis-aconitate + H2O => pmet_r_2305 | cytoplasm | - | A0A0A8L506_9SACH or A0A0A8L3X5_9SACH | -
r_2305No1: cis-aconitate(3-) to isocitrate (No1) | 1.382e-10 prot_A0A0A8L506 + pmet_r_2305 => isocitrate | cytoplasm | - | A0A0A8L506_9SACH | -
arm_r_2305_REV: cis-aconitate(3-) to isocitrate (reversible) (arm) | isocitrate => pmet_r_2305_REV | cytoplasm | - | A0A0A8L506_9SACH or A0A0A8L3X5_9SACH | -
r_2305_REVNo1: cis-aconitate(3-) to isocitrate (reversible) (No1) | 1.382e-10 prot_A0A0A8L506 + pmet_r_2305_REV => cis-aconitate + H2O | cytoplasm | - | A0A0A8L506_9SACH | -
arm_r_0303_REV: citrate to cis-aconitate(3-), cytoplasmic (reversible) (arm) | cis-aconitate + H2O => pmet_r_0303_REV | cytoplasm | - | A0A0A8L506_9SACH or A0A0A8L3X5_9SACH | -
r_0303_REVNo1: citrate to cis-aconitate(3-), cytoplasmic (reversible) (No1) | 1.382e-10 prot_A0A0A8L506 + pmet_r_0303_REV => citrate | cytoplasm | - | A0A0A8L506_9SACH | -
r_0303_REVNo2: citrate to cis-aconitate(3-), cytoplasmic (reversible) (No2) | 1.382e-10 prot_A0A0A8L3X5 + pmet_r_0303_REV => citrate | cytoplasm | - | A0A0A8L3X5_9SACH | -
r_2305_REVNo2: cis-aconitate(3-) to isocitrate (reversible) (No2) | 1.382e-10 prot_A0A0A8L3X5 + pmet_r_2305_REV => cis-aconitate + H2O | cytoplasm | - | A0A0A8L3X5_9SACH | -
r_2305No2: cis-aconitate(3-) to isocitrate (No2) | 1.382e-10 prot_A0A0A8L3X5 + pmet_r_2305 => isocitrate | cytoplasm | - | A0A0A8L3X5_9SACH | -
r_0303No2: citrate to cis-aconitate(3-), cytoplasmic (No2) | 1.382e-10 prot_A0A0A8L3X5 + pmet_r_0303 => cis-aconitate + H2O | cytoplasm | - | A0A0A8L3X5_9SACH | -